Pathway: Flagellar assembly - Cedecea neteri ND14a
KEGG pathway cen02040
Organism: Cedecea neteri ND14a (Prokaryotes > Bacteria > Enterobacteria > Cedecea)
Genes are placed on KEGG's reference pathway by orthology. The organism may not use every step.
Class: Cellular Processes > Cell motility

Genes:
- LH86_18510: flagellar hook-basal body protein FliE [K02408]
- LH86_18515: flagellar M-ring protein FliF [K02409]
- fliG (LH86_18520): flagellar motor switch protein G [K02410]
- fliH (LH86_18525): flagellar assembly protein H [K02411]
- fliI (LH86_18530): ATP synthase [K02412; EC 7.4.2.8]
- fliJ (LH86_18535): flagellar biosynthesis chaperone [K02413]
- LH86_18540: flagellar hook-length control protein [K02414]
- fliL (LH86_18545): flagellar basal body-associated protein FliL [K02415]
- fliM (LH86_18550): flagellar motor switch protein FliM [K02416]
- fliN (LH86_18555): flagellar motor switch protein FliN [K02417]
- LH86_18560: flagellar biosynthesis protein FliO [K02418]
- fliP (LH86_18565): flagellar biosynthesis protein flip [K02419]
- fliQ (LH86_18570): flagellar biosynthesis protein FliQ [K02420]
- fliR (LH86_18575): flagellar biosynthesis protein FliR [K02421]
- LH86_18150: flagellar protein flhE [K03516]
- LH86_18155: flagellar biosynthesis protein FlhA [K02400]
- flhB (LH86_18160): flagellar biosynthesis protein FlhB [K02401]
- flgA (LH86_12905): flagellar basal body P-ring biosynthesis protein FlgA [K02386]
- LH86_12910: flagellar biosynthesis protein FlgB [K02387]
- flgC (LH86_12915): flagellar basal body rod protein FlgC [K02388]
- flgD (LH86_12920): flagellar basal body rod modification protein [K02389]
- flgE (LH86_12925): flagellar hook protein FlgE [K02390]
- flgF (LH86_12930): flagellar basal body rod protein FlgF [K02391]
- flgG (LH86_12935): flagellar basal body rod protein FlgG [K02392]
- flgH (LH86_12940): flagellar basal body L-ring protein [K02393]
- flgI (LH86_12945): flagellar basal body P-ring biosynthesis protein FlgA [K02394]
- flgJ (LH86_12950): flagellar rod assembly protein FlgJ [K02395]
- flgK (LH86_12955): flagellar hook protein FlgK [K02396]
- flgL (LH86_12960): flagellar hook protein FlgL [K02397]
- LH86_18435: flagellin [K02406]
- LH86_18440: flagellar cap protein FliD [K02407]
- fliS (LH86_18445): flagellar protein FliS [K02422]
- LH86_18450: flagellar biosynthesis protein FliT [K02423]
- LH86_18235: flagellar motor protein MotA [K02556]
- motB (LH86_18230): flagellar motor protein MotB [K02557]
- LH86_12900: Negative regulator of flagellin synthesis [K02398]
- LH86_12895: flagellar biosynthesis protein FlgN [K02399]
- LH86_18395: cystine transporter subunit [K02424]
- LH86_18400: flagella biosynthesis protein FliZ [K02425]
- LH86_08340: RNA polymerase sigma factor RpoD [K03086]
- LH86_18245: transcriptional regulator [K02403]
- LH86_18240: transcriptional regulator [K02402]
- LH86_02920: RNA polymerase factor sigma-54 [K03092]
- fliA (LH86_18405): flagellar biosynthesis sigma factor [K02405]
